One subsystem of Path2Models BMID000000141848, a genome-scale metabolic model of Jannaschia sp. (strain CCS1): 1 reaction.
The model assigns no subsystems; reactions are grouped by the KEGG pathway of their KEGG reaction, so a group may be only a fragment of its pathway. Arrows are two-way because the pipeline did not curate directions.

reaction | equation | compartment | EC | gene rule | PMID
Glycocholate amidohydrolase | glycocholate + H2O ⇌ glycine + cholate | intracellular | 3.5.1.24 | - | -

Subsystem: Primary bile acid biosynthesis